Glycolysis / Gluconeogenesis in Lacticaseibacillus rhamnosus
Subsystem of Lactobacillus rhamnosus L34 (Tjmoutinho/Lactobacillus), a genome-scale metabolic model of Lacticaseibacillus rhamnosus. It holds 23 reactions and 34 genes.
The model file names no subsystems; reactions are grouped by the subsystem or pathway that their identifiers have in BiGG, VMH, KEGG or MetaCyc, so a group may be only a fragment of its pathway.

1. ATP:oxaloacetate carboxy-lyase (transphosphorylating;phosphoenolpyruvate-forming), EC 4.1.1.49
   ATP + Oxaloacetate -> ADP + CO2 + Phosphoenolpyruvate  (cytosol)
   Genes: 1390384_._3_._peg_._10

2. ITP:oxaloacetate carboxy-lyase (adding ITP; phosphoenolpyruvate-forming), EC 4.1.1.32
   Oxaloacetate + ITP <-> CO2 + Phosphoenolpyruvate + IDP  (cytosol)
   Genes: 1390384_._3_._peg_._215

3. ATP:pyruvate 2-O-phosphotransferase, EC 2.7.1.40
   ATP + Pyruvate <-> ADP + Phosphoenolpyruvate + H+  (cytosol)
   Genes: 1390384_._3_._peg_._475

4. 2-phospho-D-glycerate hydro-lyase (phosphoenolpyruvate-forming), EC 4.2.1.11
   2-Phospho-D-glycerate <-> H2O + Phosphoenolpyruvate  (cytosol)
   Genes: 1390384_._3_._peg_._904

5. Salicin 6-phosphate glucohydrolase, EC 3.2.1.86
   H2O + Salicin-6P -> beta-D-Glucose 6-phosphate + Saligenin  (cytosol)
   Genes: (1390384_._3_._peg_._1382 or 1390384_._3_._peg_._2267 or 1390384_._3_._peg_._776) or (1390384_._3_._peg_._1382 or 1390384_._3_._peg_._2267 or 1390384_._3_._peg_._776)

6. beta-D-Glucose 6-phosphate ketol-isomerase, EC 5.3.1.9
   beta-D-Glucose 6-phosphate <-> D-fructose-6-phosphate  (cytosol)
   Genes: 1390384_._3_._peg_._703 or 1390384_._3_._peg_._751

7. ATP:beta-D-glucose 6-phosphotransferase, EC 2.7.1.1, 2.7.1.2
   ATP + beta-D-Glucose <-> ADP + H+ + beta-D-Glucose 6-phosphate  (cytosol)
   Genes: 1390384_._3_._peg_._182

8. alpha-D-Glucose 6-phosphate ketol-isomerase, EC 5.1.3.15, 5.3.1.9
   D-glucose-6-phosphate <-> beta-D-Glucose 6-phosphate  (cytosol)
   Genes: 1390384_._3_._peg_._703 or 1390384_._3_._peg_._751

9. D-Glyceraldehyde-3-phosphate:NAD+ oxidoreductase(phosphorylating), EC 1.2.1.12, 1.2.1.59
   NAD + Phosphate + Glyceraldehyde3-phosphate <-> NADH + H+ + 1,3-Bisphospho-D-glycerate  (cytosol)
   Genes: 1390384_._3_._peg_._907

10. ATP:3-phospho-D-glycerate 1-phosphotransferase, EC 2.7.2.3
   ATP + 3-Phosphoglycerate <-> ADP + 1,3-Bisphospho-D-glycerate  (cytosol)
   Genes: 1390384_._3_._peg_._906

11. 3-phospho-D-glycerate 1,2-phosphomutase, EC 5.4.2.1, 5.4.2.4
   H+ + 1,3-Bisphospho-D-glycerate <-> DPG  (cytosol)
   Genes: 1390384_._3_._peg_._925

12. GTP:oxaloacetate carboxy-lyase (adding GTP;phosphoenolpyruvate-forming), EC 4.1.1.32
   Oxaloacetate + GTP -> CO2 + GDP + Phosphoenolpyruvate  (cytosol)
   Genes: 1390384_._3_._peg_._215

13. (S)-Lactate:NAD+ oxidoreductase, EC 1.1.1.27
   NAD + L-Lactate <-> NADH + Pyruvate + H+  (cytosol)
   Genes: (1390384_._3_._peg_._1703 or 1390384_._3_._peg_._1777 or 1390384_._3_._peg_._2709 or 1390384_._3_._peg_._526) or (1390384_._3_._peg_._1703 or 1390384_._3_._peg_._1777 or 1390384_._3_._peg_._2709 or 1390384_._3_._peg_._526)

14. pyruvate:thiamin diphosphate acetaldehydetransferase (decarboxylating), EC 1.2.4.1, 2.2.1.6, 4.1.1.1
   Pyruvate + TPP + H+ -> CO2 + 2-Hydroxyethyl-ThPP  (cytosol)
   Genes: 1390384_._3_._peg_._1074 or (1390384_._3_._peg_._529 and 1390384_._3_._peg_._530)

15. 2-(alpha-Hydroxyethyl)thiamine diphosphate:lipoamide, EC 1.2.4.1
   Lipoamide + 2-Hydroxyethyl-ThPP <-> TPP + S-Acetyldihydrolipoamide  (cytosol)
   Genes: 1390384_._3_._peg_._529 and 1390384_._3_._peg_._530

16. acetyl-CoA:enzyme N6-(dihydrolipoyl)lysine S-acetyltransferase, EC 2.3.1.12
   Acetyl-CoA + Dihydrolipoamide <-> CoA + S-Acetyldihydrolipoamide  (cytosol)
   Genes: 1390384_._3_._peg_._528

17. D-glyceraldehyde-3-phosphate aldose-ketose-isomerase, EC 5.3.1.1
   Glyceraldehyde3-phosphate <-> Glycerone-phosphate  (cytosol)
   Genes: 1390384_._3_._peg_._2437 or (1390384_._3_._peg_._1959 or 1390384_._3_._peg_._905)

18. D-Glucose-1-phosphate:D-glucose-1-phosphate 6-phosphotransferase, EC 2.7.1.41
   2 H+ + 2 Glucose-1-phosphate <-> D-Glucose + alpha-D-glucose-1,6-biphosphate  (cytosol)
   Genes: 1390384_._3_._peg_._1931 or 1390384_._3_._peg_._2231

19. D-glucose 1-epimerase, EC 5.1.3.3
   D-Glucose <-> beta-D-Glucose  (cytosol)
   Genes: 1390384_._3_._peg_._2755 or 1390384_._3_._peg_._41

20. Arbutin 6-phosphate glucohydrolase, EC 3.2.1.86
   H2O + Arbutin-6P -> Quinol + beta-D-Glucose 6-phosphate  (cytosol)
   Genes: (1390384_._3_._peg_._1382 or 1390384_._3_._peg_._2267 or 1390384_._3_._peg_._776) or (1390384_._3_._peg_._1382 or 1390384_._3_._peg_._2267 or 1390384_._3_._peg_._776)

21. 2-Phospho-D-glycerate 2,3-phosphomutase, EC 5.4.2.1, 5.4.2.11, 5.4.2.12
   2-Phospho-D-glycerate <-> 3-Phosphoglycerate  (cytosol)
   Genes: 1390384_._3_._peg_._1339 or 1390384_._3_._peg_._1534

22. Ethanol:NAD+ oxidoreductase, EC 1.1.1.1, 1.1.1.71
   NAD + Ethanol <-> NADH + H+ + Acetaldehyde  (cytosol)
   Genes: (1390384_._3_._peg_._1923 or 1390384_._3_._peg_._2856) or (1390384_._3_._peg_._1923 or 1390384_._3_._peg_._2856)

23. alpha-D-Glucose 1-phosphate 1,6-phosphomutase, EC 5.4.2.2, 5.4.2.5
   Glucose-1-phosphate <-> D-glucose-6-phosphate  (cytosol)
   Genes: 1390384_._3_._peg_._1842 or 1390384_._3_._peg_._892